AGORA 1.03 Holdemania filiformis VPI J1-31B-1, DSM 12042: Folate metabolism
Organism: Holdemania filiformis VPI J1-31B-1, DSM 12042
6 reactions and 5 genes.

1. dihydrofolate reductase
   7,8-Dihydrofolate + NADP+ <=> Folate + NADPH  (cytosol)
   Genes: 545696.5.peg.1606 or 545696.5.peg.2749

2. Dihydrofolate Reductase, EC 1.5.1.3
   7,8-Dihydrofolate + H+ + NADPH <=> NADP+ + 5,6,7,8-Tetrahydrofolate  (cytosol)
   Genes: 545696.5.peg.1606 or 545696.5.peg.2749

3. Formate-Tetrahydrofolate Ligase
   ATP + Formate + 5,6,7,8-Tetrahydrofolate => 10-Formyltetrahydrofolate + ADP + phosphate  (cytosol)
   Genes: 545696.5.peg.619

4. Methenyltetrahydrofolate Cyclohydrolase, EC 1.5.1.15, 3.5.4.9
   H2O + 5,10-Methenyltetrahydrofolate <=> 10-Formyltetrahydrofolate + H+  (cytosol)
   Genes: 545696.5.peg.1098 or 545696.5.peg.619

5. 5-Formethyltetrahydrofolate Cyclo-Ligase, EC 6.3.3.2
   5-formyltetrahydrofolate(2-) + ATP => ADP + 5,10-Methenyltetrahydrofolate + phosphate  (cytosol)
   Genes: 545696.5.peg.1322

6. Methylenetetrahydrofolate Dehydrogenase (NADP), EC 1.5.1.5
   5,10-Methylenetetrahydrofolate + NADP+ <=> 5,10-Methenyltetrahydrofolate + NADPH  (cytosol)
   Genes: 545696.5.peg.1098